menaquinol-10 biosynthesis in an organism or community that the file does not name
Subsystem of GCF_000203855.3_ASM20385v3_genomic (zimmmermann-kogadeeva-group/GEMsembler), a genome-scale metabolic model of an organism or community that the file does not name. It holds 3 reactions and 1 gene.

1. rxn04674 (rxn04674_c0), EC 2.1.1.163
   S-Adenosyl-L-methionine + Demethylphylloquinone → H+ + S-Adenosyl-homocysteine + Vitamin K1  (cytosol)
   Genes: NC_004567.2_3043598_3044275

2. S-adenosylmethione:2-demthylmenaquinole methyltransferase (menaquinone 8) (rxn08130_c0), EC 2.1.1.163
   S-Adenosyl-L-methionine + 2-Demethylmenaquinol 8 → H+ + S-Adenosyl-homocysteine + Menaquinol 8  (cytosol)
   Genes: NC_004567.2_3043598_3044275

3. RXN-9220 (rxn25456_c0), EC 2.1.1.163
   S-Adenosyl-L-methionine + 2-[(2E,6E,10E,14E,18E)-3,7,11,15,19,23-hexamethyltetracosa-2,6,10,14,18,22-hexaen-1-yl]naphthalene-1,4-diol → H+ + S-Adenosyl-homocysteine + Menaquinol6  (cytosol)
   Genes: NC_004567.2_3043598_3044275